Streptomyces_coelicolor_A3(2)_SEED_model (yw595/SEED): D-galactarate, D-glucarate and D-glycerate catabolism
Organism: Streptomyces coelicolor A3(2)
3 reactions and 5 genes.

1. D-Glucarate hydro-lyase, EC 4.2.1.40
   D-Glucarate => H2O + 5-Dehydro-4-deoxy-D-glucarate  (cytosol)
   Genes: (peg.2507) or (peg.7501)

2. 5-Dehydro-4-deoxy-D-glucarate hydro-lyase (decarboxylating), EC 4.2.1.41
   H+ + 5-Dehydro-4-deoxy-D-glucarate => H2O + CO2 + 2,5-Dioxopentanoate  (cytosol)
   Genes: (peg.1862) or (peg.2508)

3. (R)-Glycerate:NAD+ oxidoreductase, EC 1.1.1.60
   NAD + Glycerate <=> NADH + H+ + Tartronate semialdehyde  (cytosol)
   Genes: peg.6150